# De Novo Triacylglycerol Biosynthesis TG(19:0/a-25:0/18:0) (SMP0101690, PW102730)

Organism: Mus musculus
Category: Metabolic
Propagated by homology from PW034385

## Reactions and transport
1. NADH + Dihydroxyacetone phosphate + Hydrogen Ion => NAD + Glycerol 3-phosphate; catalysed by Glycerol-3-phosphate dehydrogenase [NAD(+)], cytoplasmic (Gpd1)
2. Nonadecanoyl-CoA + Glycerol 3-phosphate => Coenzyme A + LPA(19:0/0:0); catalysed by Glycerol-3-phosphate acyltransferase 1, mitochondrial (Gpam)
3. Transport: LPA(19:0/0:0) [Mitochondrial Outer Membrane] => LPA(19:0/0:0) [Endoplasmic Reticulum Membrane]
4. Anteisopentacosanoyl-CoA + LPA(19:0/0:0) => Coenzyme A + PA(19:0/a-25:0); catalysed by 1-acyl-sn-glycerol-3-phosphate acyltransferase beta (Agpat2)
5. Water + PA(19:0/a-25:0) => DG(19:0/a-25:0/0:0) + Phosphate; catalysed by Phosphatidate phosphatase LPIN1 (Lpin1)
6. DG(19:0/a-25:0/0:0) + Stearoyl-CoA => Coenzyme A + TG(19:0/a-25:0/18:0); catalysed by Diacylglycerol O-acyltransferase 1 (Dgat1)

## Linked pathways
Glycolysis via Dihydroxyacetone phosphate

## Proteins
Diacylglycerol O-acyltransferase 1 (Dgat1, Q9Z2A7); Glycerol-3-phosphate acyltransferase 1, mitochondrial (Gpam, Q61586); Phosphatidate phosphatase LPIN1 (Lpin1, Q91ZP3); 1-acyl-sn-glycerol-3-phosphate acyltransferase beta (Agpat2, Q8K3K7); Glycerol-3-phosphate dehydrogenase [NAD(+)], cytoplasmic (Gpd1, P13707)

## Metabolites
Anteisopentacosanoyl-CoA; Coenzyme A; DG(19:0/a-25:0/0:0); Dihydroxyacetone phosphate; Glycerol 3-phosphate; Hydrogen Ion; LPA(19:0/0:0); NAD; NADH; Nonadecanoyl-CoA; PA(19:0/a-25:0); Phosphate; Stearoyl-CoA; TG(19:0/a-25:0/18:0); Water

## Description
A triglyceride (TG, triacylglycerol, TAG, or triacylglyceride) is an ester derived from glycerol and three fatty acids. Triglycerides are the main constituents of body fat in humans and other animals, as well as vegetable fat. They are also present in the blood to enable the bidirectional transference of adipose fat and blood glucose from the liver, and are a major component of human skin oils (Wikipedia). De novo biosynthesis of triglycerides is also known as the phosphatidic acid pathway, and it is mainly associated with the liver and adipose tissue. All membrane-localized enzymes are coloured dark green in the image. First, dihydroxyacetone phosphate (or glycerone phosphate) from glycolysis is used by the cytosolic enzyme glycerol-3-phosphate dehydrogenase [NAD(+)] to synthesize sn-glycerol 3-phosphate. Second, the mitochondrial outer membrane enzyme glycerol-3-phosphate acyltransferase esterifies an acyl-group to the sn-1 position of sn-glycerol 3-phosphate to form 1-acyl-sn-glycerol 3-phosphate (lysophosphatidic acid or LPA). The next three steps are localized to the endoplasmic reticulum membrane. The enzyme 1-acyl-sn-glycerol-3-phosphate acyltransferase converts LPA into phosphatidic acid (1,2-diacyl-sn-glycerol 3-phosphate) by esterifying an acyl-group to the sn-2 position of the glycerol backbone. Next, magnesium-dependent phosphatidate phosphatase catalyzes the conversion of phosphatidic acid into diacylglycerol. Last, the enzyme diacylglycerol O-acyltransferase synthesizes triacylglycerol from diacylglycerol and a fatty acyl-CoA.

## References
PMID 8944226